# Teichoic acid biosynthesis - Brevibacillus sp. NSP2.1
KEGG pathway brep00552
Organism: Brevibacillus sp. NSP2.1 (Prokaryotes > Bacteria > Bacilli > Brevibacillus)
Projected from a reference pathway through KEGG orthologs, so not all of it need apply to this organism.
Only part of this genome's gene assignments is listed here.
Class: Metabolism > Glycan biosynthesis and metabolism

Teichoic acids (TAs) are a class of cell surface glycopolymers found in the cell wall of Gram-positive bacteria. They are anionic polymers consisting of glycerol phosphate (GroP) or ribitol phosphate (RboP) repeat units linked by phosphodiester bonds. There are two types of teichoic acids: wall teichoic acid (WTA), which is attached to peptidoglycan by a disaccharide linkage unit, and lipoteichoic acid (LTA), which is attached to the plasma membrane by the Glc-DAG anchor. The repat units of both WTA and LTA may further be modified by glycosyl residues and/or D-alanine esters, generating structural variations.

Reactions:
di-trans,poly-cis-Undecaprenyl diphosphate => di-trans,poly-cis-Undecaprenyl phosphate. di-trans,poly-cis-Undecaprenyl diphosphate + H2O <=> di-trans,poly-cis-Undecaprenyl phosphate + Orthophosphate (R05627, EC 3.6.1.27). Catalysed by undecaprenyl-diphosphatase: M655_005865.
